Path2Models BMID000000141382: Tetracycline biosynthesis
Organism: Corynebacterium urealyticum (strain ATCC 43042 / DSM 7109)
1 reaction and 2 genes.
The model assigns no subsystems; reactions are grouped by the KEGG pathway of their KEGG reaction, so a group may be only a fragment of its pathway. Arrows are two-way because the pipeline did not curate directions.

1. Acetyl-CoA:carbon-dioxide ligase (ADP-forming) (MNXR358_i), EC 6.4.1.2
   H(+) + malonyl-CoA(5-) + ADP + phosphate <-> acetyl-CoA(4-) + ATP + bicarbonate  (intracellular)
   Genes: cur_0446 or cur_1579

Genes: cur_0446, cur_1579